Valine, leucine and isoleucine degradation in an organism or community that the file does not name
Subsystem of iCyn731 (Fxe/biomodels), a genome-scale metabolic model of an organism or community that the file does not name. It holds 11 reactions and 7 genes.
The model file names no subsystems; reactions are grouped by the subsystem or pathway that their identifiers have in BiGG, VMH, KEGG or MetaCyc, so a group may be only a fragment of its pathway.

reaction | equation | compartment | EC | gene rule | PMID
rxn00806: L-Leucine:2-oxoglutarate aminotransferase | 2-Oxoglutarate + L-Leucine ⇌ L-Glutamate + 4MOP | cytosol | 2.6.1.42 | Cyan7425_2033 | -
rxn00903: L-Valine:2-oxoglutarate aminotransferase | 2-Oxoglutarate + L-Valine ⇌ L-Glutamate + 3-Methyl-2-oxobutanoate | cytosol | 2.6.1.42 | Cyan7425_2033 | -
rxn01575: L-Isoleucine:2-oxoglutarate aminotransferase | 2-Oxoglutarate + L-Isoleucine ⇌ L-Glutamate + 3MOP | cytosol | 2.6.1.42 | Cyan7425_2033 | -
rxn00676: Propanoyl-CoA:acetyl-CoA C-acyltransferase | Acetyl-CoA + Propionyl-CoA ⇌ CoA + 2-Methylacetoacetyl-CoA | cytosol | 2.3.1.16 | Cyan7425_3064 or Cyan7425_4054 | -
rxn02933: (2S,3S)-3-hydroxy-2-methylbutanoyl-CoA:NAD+ oxidoreductase | NAD + 2-methyl-3-hydroxy-butyryl-CoA ⇌ NADH + H+ + 2-Methylacetoacetyl-CoA | cytosol | 1.1.1.35 | Cyan7425_3065 | -
rxn02949: (S)-3-Hydroxyisobutyryl-CoA hydro-lyase | H2O + Methacrylyl-CoA ⇌ (S)-3-Hydroxyisobutyryl-CoA | cytosol | 4.2.1.17 | Cyan7425_3065 | -
rxn02934: (2S,3S)-3-Hydroxy-2-methylbutanoyl-CoA hydro-liase | 2-methyl-3-hydroxy-butyryl-CoA ⇌ H2O + Tiglyl-CoA | cytosol | 4.2.1.17 | Cyan7425_3065 | -
rxn02888: 3-Hydroxyisopentyl-CoA hydro-lyase | 3-Hydroxyisovaleryl-CoA ⇌ H2O + Dimethylacryloyl-CoA | cytosol | 4.2.1.17 | Cyan7425_3065 | -
rxn02866: 3-Methylbutanoyl-CoA:(acceptor) 2,3-oxidoreductase | FADH2 + Dimethylacryloyl-CoA → FAD + Isovaleryl-CoA | cytosol | 1.3.99.3 | Cyan7425_1173 | -
rxn01504: (S)-3-Hydroxy-3-methylglutaryl-CoA hydro-lyase | HMG-CoA ⇌ H2O + 3-Methylglutaconyl-CoA | cytosol | 4.2.1.18 | Cyan7425_2883 | -
rxn02925: L-Alanine:3-oxopropanoate aminotransferase | L-Alanine + 3-Oxo-2-methylpropanoate ⇌ Pyruvate + L-3-Amino-isobutyrate | cytosol | 2.6.1.18 | Cyan7425_3898 | -